A KEGG organism pathway
Organism: Amycolatopsis sp. DSM 110486 (Prokaryotes > Bacteria > Actinomycetota > Amycolatopsis)
Genes are placed on KEGG's reference pathway by orthology. The organism may not use every step.
Only part of this genome's gene assignments is listed here.

Reaction sequence 1 (genes listed for only part of it):
Step 1: Pantothenate => D-4'-Phosphopantothenate. ATP + Pantothenate <=> ADP + D-4'-Phosphopantothenate (R03018, EC 2.7.1.33). Catalysed by type I pantothenate kinase: coaA (K1T34_18965).
Step 2: D-4'-Phosphopantothenate => (R)-4'-Phosphopantothenoyl-L-cysteine. Reaction R04230 or R04231.
Step 3: (R)-4'-Phosphopantothenoyl-L-cysteine => Pantetheine 4'-phosphate. Reaction R03269.
Step 4: Pantetheine 4'-phosphate <=> Dephospho-CoA. ATP + Pantetheine 4'-phosphate <=> Diphosphate + Dephospho-CoA (R03035, EC 2.7.7.3). Catalysed by pantetheine-phosphate adenylyltransferase: coaD (K1T34_27430).
Step 5: Dephospho-CoA => CoA. ATP + Dephospho-CoA <=> ADP + CoA (R00130, EC 2.7.1.24). Catalysed by dephospho-CoA kinase: coaE (K1T34_51475).

Reaction sequence 2 (genes listed for only part of it):
Step 1: 3-Methyl-2-oxobutanoic acid => 2-Dehydropantoate. 5,10-Methylenetetrahydrofolate + 3-Methyl-2-oxobutanoic acid + H2O <=> Tetrahydrofolate + 2-Dehydropantoate (R01226, EC 2.1.2.11). Catalysed by 3-methyl-2-oxobutanoate hydroxymethyltransferase: K1T34_02395.
Step 2: 2-Dehydropantoate <=> (R)-Pantoate. Reaction R02472.
Step 3: New starting compound: Spermine => 3-Aminopropanal. Reaction R09076.
Step 4: 3-Aminopropanal => beta-Alanine. 3-Aminopropanal + NAD+ + H2O <=> beta-Alanine + NADH + H+ (R00904, EC 1.2.1.3). Catalysed by aldehyde dehydrogenase (NAD+): K1T34_16330, K1T34_22910, K1T34_25605, K1T34_38145.
Step 5: (R)-Pantoate + beta-Alanine => Pantothenate. ATP + (R)-Pantoate + beta-Alanine <=> AMP + Diphosphate + Pantothenate (R02473, EC 6.3.2.1). Catalysed by pantoate--beta-alanine ligase: panC (K1T34_14610).

Further reactions:
Pyruvate => (S)-2-Acetolactate. (S)-2-Acetolactate + CO2 <=> 2 Pyruvate (R00226, EC 2.2.1.6). Catalysed by acetolactate synthase I/II/III large subunit: K1T34_31305; acetolactate synthase I/III small subunit: ilvN (K1T34_27105).
(S)-2-Acetolactate => (R)-2,3-Dihydroxy-3-methylbutanoate. (R)-2,3-Dihydroxy-3-methylbutanoate + NADP+ <=> (S)-2-Acetolactate + NADPH + H+ (R04439, EC 1.1.1.86). Catalysed by ketol-acid reductoisomerase: ilvC (K1T34_27110).
(R)-2,3-Dihydroxy-3-methylbutanoate => 3-Methyl-2-oxobutanoic acid. (R)-2,3-Dihydroxy-3-methylbutanoate <=> 3-Methyl-2-oxobutanoic acid + H2O (R04441, EC 4.2.1.9). Catalysed by dihydroxy-acid dehydratase: ilvD (K1T34_05510), ilvD (K1T34_27090).
Pantetheine => Pantetheine 4'-phosphate. ATP + Pantetheine <=> ADP + Pantetheine 4'-phosphate (R02971, EC 2.7.1.33). Catalysed by type I pantothenate kinase: coaA.
N-((R)-Pantothenoyl)-L-cysteine => (R)-4'-Phosphopantothenoyl-L-cysteine. ATP + N-((R)-Pantothenoyl)-L-cysteine <=> ADP + (R)-4'-Phosphopantothenoyl-L-cysteine (R04391, EC 2.7.1.33). Catalysed by type I pantothenate kinase: coaA.

This pathway is Pantothenate and CoA biosynthesis - Amycolatopsis sp. DSM 110486.
KEGG pathway amyd00770
Class: Metabolism > Metabolism of cofactors and vitamins

Modules complete in this genome:
Valine/isoleucine biosynthesis, pyruvate => valine / 2-oxobutanoate => isoleucine (M00019)
Pantothenate biosynthesis, valine/L-aspartate => pantothenate (M00119)
Coenzyme A biosynthesis, pantothenate => CoA (M00120)
